Fatty Acid Synthesis in an organism or community that the file does not name
Subsystem of iSMUL-20150609-smul33 (euba/BacArena), a genome-scale metabolic model of an organism or community that the file does not name. It holds 8 reactions.

1. acetyl-CoA carboxylase, reversible reaction (ACCOACr)
   ATP + acetyl-CoA + bicarbonate <-> ADP + malonyl-CoA + H+ + phosphate  (cytosol)

2. Fatty acid biosynthesis (n-C14:0) (C140SN)
   12 NADPH + an acetoacetyl-[acp] + 17 H+ + 5 a malonyl-[acp] -> 5 CO2 + a myristoyl-[acp] + 6 H2O + 12 NADP+ + 5 a holo-[acyl-carrier protein]  (cytosol)

3. _3-hydroxy-palmetoyl-ACP synthesis (KAS_HP)
   a myristoyl-[acp] + NADPH + 2 H+ + a malonyl-[acp] -> CO2 + a holo-[acyl-carrier protein] + R-3-hydroxypalmitoyl-[acyl-carrier protein] + NADP+  (cytosol)

4. Fatty acid biosynthesis (n-C16:0) (C160SN)
   an acetoacetyl-[acp] + 14 NADPH + 20 H+ + 6 a malonyl-[acp] -> 6 CO2 + Palmitoyl-ACP (n-C16:0ACP) + 7 H2O + 14 NADP+ + 6 a holo-[acyl-carrier protein]  (cytosol)

5. _3-hydroxy-octadecanoyl-ACP synthesis (KAS_HP2)
   NADPH + a malonyl-[acp] + Palmitoyl-ACP (n-C16:0ACP) + 2 H+ -> CO2 + a holo-[acyl-carrier protein] + NADP+ + (R)-3-Hydroxyoctadecanoyl-[acyl-carrier protein]  (cytosol)

6. Fatty acid biosynthesis (n-C18:0) (C180SN)
   an acetoacetyl-[acp] + 16 NADPH + 23 H+ + 7 a malonyl-[acp] -> a stearoyl-[acp] + 7 CO2 + 8 H2O + 16 NADP+ + 7 a holo-[acyl-carrier protein]  (cytosol)

7. Fatty acid biosynthesis (n-C18:1) (C181SN)
   15 NADPH + an acetoacetyl-[acp] + 22 H+ + 7 a malonyl-[acp] -> 7 CO2 + 8 H2O + 15 NADP+ + cis-octadec-11-enoyl-[acyl-carrier protein] (n-C18:1) + 7 a holo-[acyl-carrier protein]  (cytosol)

8. C190cSN
   S-adenosyl-L-methionine + cis-octadec-11-enoyl-[acyl-carrier protein] (n-C18:1) -> H+ + 19 carbon cyclopropane-ACP + S-adenosyl-L-homocysteine  (cytosol)